A KEGG organism pathway
Organism: Micromonospora maris (Prokaryotes > Bacteria > Actinomycetota > Micromonospora) (part 1 of 2)
Projected from a reference pathway through KEGG orthologs, so not all of it need apply to this organism.

Reaction sequence 1:
1) beta-D-Glucose 6-phosphate <=> D-Glucono-1,5-lactone 6-phosphate. beta-D-Glucose 6-phosphate + NADP+ <=> D-Glucono-1,5-lactone 6-phosphate + NADPH + H+ (R02736, EC 1.1.1.363, 1.1.1.49). Catalysed by glucose-6-phosphate 1-dehydrogenase: VAB18032_24120, VAB18032_25985. Alternatively: beta-D-Glucose 6-phosphate + NAD+ <=> D-Glucono-1,5-lactone 6-phosphate + NADH + H+ (R10907, EC 1.1.1.363). Catalysed by glucose-6-phosphate 1-dehydrogenase: VAB18032_24120, VAB18032_25985.
2) D-Glucono-1,5-lactone 6-phosphate <=> 6-Phospho-D-gluconate. D-Glucono-1,5-lactone 6-phosphate + H2O <=> 6-Phospho-D-gluconate (R02035, EC 3.1.1.31). Catalysed by 6-phosphogluconolactonase: VAB18032_25995; 6-phosphogluconolactonase: VAB18032_29326.
3) 6-Phospho-D-gluconate <=> D-Ribulose 5-phosphate. 6-Phospho-D-gluconate + NADP+ <=> D-Ribulose 5-phosphate + CO2 + NADPH + H+ (R01528, EC 1.1.1.44). Catalysed by 6-phosphogluconate dehydrogenase: VAB18032_04480, VAB18032_28291. Alternatively: 6-Phospho-D-gluconate + NAD+ <=> D-Ribulose 5-phosphate + CO2 + NADH + H+ (R10221, EC 1.1.1.343). Catalysed by 6-phosphogluconate dehydrogenase: VAB18032_04480, VAB18032_28291.
4) D-Ribulose 5-phosphate <=> D-Xylulose 5-phosphate (R01529, EC 5.1.3.1). Catalysed by ribulose-phosphate 3-epimerase: VAB18032_15085.
5) From the product of step 3: D-Ribulose 5-phosphate <=> D-Ribose 5-phosphate. D-Ribose 5-phosphate <=> D-Ribulose 5-phosphate (R01056, EC 5.3.1.6). Catalysed by ribose 5-phosphate isomerase B: VAB18032_28691.
6) D-Ribose 5-phosphate + D-Xylulose 5-phosphate <=> Sedoheptulose 7-phosphate + D-Glyceraldehyde 3-phosphate. Sedoheptulose 7-phosphate + D-Glyceraldehyde 3-phosphate <=> D-Ribose 5-phosphate + D-Xylulose 5-phosphate (R01641, EC 2.2.1.1). Catalysed by transketolase: VAB18032_03855, VAB18032_03860, VAB18032_25970.
7) Sedoheptulose 7-phosphate + D-Glyceraldehyde 3-phosphate <=> D-Erythrose 4-phosphate + D-Fructose 6-phosphate (R08575, EC 2.2.1.2). Catalysed by transaldolase: VAB18032_25975.
8) D-Erythrose 4-phosphate + D-Xylulose 5-phosphate <=> D-Fructose 6-phosphate + D-Glyceraldehyde 3-phosphate. D-Fructose 6-phosphate + D-Glyceraldehyde 3-phosphate <=> D-Erythrose 4-phosphate + D-Xylulose 5-phosphate (R01067, EC 2.2.1.1). Catalysed by transketolase: VAB18032_03855, VAB18032_03860, VAB18032_25970.
9) D-Fructose 6-phosphate <=> alpha-D-Glucose 6-phosphate. alpha-D-Glucose 6-phosphate <=> D-Fructose 6-phosphate (R13199, EC 5.3.1.9). Catalysed by glucose-6-phosphate isomerase: VAB18032_24125, VAB18032_25980; glucose/mannose-6-phosphate isomerase: VAB18032_09665.
10) alpha-D-Glucose 6-phosphate <=> beta-D-Glucose 6-phosphate (R02739, EC 5.3.1.9). Catalysed by glucose-6-phosphate isomerase: VAB18032_24125, VAB18032_25980; glucose/mannose-6-phosphate isomerase: VAB18032_09665.

Reaction sequence 2:
1) Acetyl-CoA <=> Acetyl phosphate. Acetyl-CoA + Orthophosphate <=> CoA + Acetyl phosphate (R00230, EC 2.3.1.8). Catalysed by phosphate acetyltransferase: VAB18032_29971.
2) Acetyl phosphate <=> Acetate. ATP + Acetate <=> ADP + Acetyl phosphate (R00315, EC 2.7.2.1). Catalysed by acetate kinase: VAB18032_29976.

Reaction sequence 3:
1) Phosphoenolpyruvate + CO2 <=> Oxaloacetate. Orthophosphate + Oxaloacetate <=> H2O + Phosphoenolpyruvate + CO2 (R00345, EC 4.1.1.31). Catalysed by phosphoenolpyruvate carboxylase: VAB18032_09140.
2) Oxaloacetate <=> (S)-Malate. (S)-Malate + NAD+ <=> Oxaloacetate + NADH + H+ (R00342, EC 1.1.1.37). Catalysed by malate dehydrogenase: VAB18032_00480.

Reaction sequence 4 (genes listed for only part of it):
1) Acetyl-CoA <=> Pyruvate. 2 Reduced ferredoxin + Acetyl-CoA + CO2 + 2 H+ <=> 2 Oxidized ferredoxin + Pyruvate + CoA (R01196, EC 1.2.7.11). Catalysed by 2-oxoglutarate/2-oxoacid ferredoxin oxidoreductase subunit alpha: VAB18032_08040; 2-oxoglutarate/2-oxoacid ferredoxin oxidoreductase subunit beta: VAB18032_08035.
2) Pyruvate <=> Phosphoenolpyruvate. ATP + Pyruvate + Orthophosphate <=> AMP + Phosphoenolpyruvate + Diphosphate (R00206, EC 2.7.9.1). Catalysed by pyruvate, orthophosphate dikinase: VAB18032_28166.
3) Phosphoenolpyruvate <=> Oxaloacetate. Reaction R00345 (VAB18032_09140), as in step 1 of reaction sequence 3.
4) Oxaloacetate <=> (S)-Malate. Reaction R00342 (VAB18032_00480), as in step 2 of reaction sequence 3.
5) (S)-Malate <=> Fumarate. (S)-Malate <=> Fumarate + H2O (R01082, EC 4.2.1.2). Catalysed by fumarate hydratase, class I: VAB18032_02525; fumarate hydratase, class II: fumC (VAB18032_02510).
6) Fumarate <=> Succinate. Quinone + Succinate <=> Hydroquinone + Fumarate (R02164, EC 1.3.5.1). Catalysed by succinate dehydrogenase flavoprotein subunit: sdhA (VAB18032_00355), sdhA (VAB18032_14040); succinate dehydrogenase iron-sulfur subunit: VAB18032_00360, VAB18032_14035; succinate dehydrogenase cytochrome b subunit: VAB18032_14045.
7) Succinate <=> Succinyl-CoA. ATP + Succinate + CoA <=> ADP + Orthophosphate + Succinyl-CoA (R00405, EC 6.2.1.5). Catalysed by succinyl-CoA synthetase alpha subunit: VAB18032_00560; succinyl-CoA synthetase beta subunit: sucC (VAB18032_00565).
8) Succinyl-CoA <=> 2-Oxoglutarate. 2 Reduced ferredoxin + Succinyl-CoA + CO2 + 2 H+ <=> 2 Oxidized ferredoxin + 2-Oxoglutarate + CoA (R01197, EC 1.2.7.11, 1.2.7.3). Catalysed by 2-oxoglutarate/2-oxoacid ferredoxin oxidoreductase subunit alpha: VAB18032_08040; 2-oxoglutarate/2-oxoacid ferredoxin oxidoreductase subunit beta: VAB18032_08035.
9) 2-Oxoglutarate <=> Isocitrate. Isocitrate + NADP+ <=> 2-Oxoglutarate + CO2 + NADPH + H+ (R00267, EC 1.1.1.42). Catalysed by isocitrate dehydrogenase: VAB18032_00465.
10) Isocitrate <=> cis-Aconitate. Isocitrate <=> cis-Aconitate + H2O (R01900, EC 4.2.1.3). Catalysed by aconitate hydratase: VAB18032_25780.
11) cis-Aconitate <=> Citrate. Citrate <=> cis-Aconitate + H2O (R01325, EC 4.2.1.3). Catalysed by aconitate hydratase: VAB18032_25780.
12) Citrate <=> (3S)-Citryl-CoA. Reaction R01322. No gene is listed for this step.
13) (3S)-Citryl-CoA <=> Oxaloacetate + Acetyl-CoA. Reaction R00354. No gene is listed for this step.

Reaction sequence 5 (genes listed for only part of it):
1) CO2 + D-Ribulose 1,5-bisphosphate <=> 3-Phospho-D-glycerate. Reaction R00024. No gene is listed for this step.
2) 3-Phospho-D-glycerate <=> 3-Phospho-D-glyceroyl phosphate. ATP + 3-Phospho-D-glycerate <=> ADP + 3-Phospho-D-glyceroyl phosphate (R01512, EC 2.7.2.3). Catalysed by phosphoglycerate kinase: VAB18032_26015.
3) 3-Phospho-D-glyceroyl phosphate <=> D-Glyceraldehyde 3-phosphate. D-Glyceraldehyde 3-phosphate + Orthophosphate + NAD+ <=> 3-Phospho-D-glyceroyl phosphate + NADH + H+ (R01061, EC 1.2.1.12). Catalysed by glyceraldehyde 3-phosphate dehydrogenase (phosphorylating): VAB18032_26020.
4) D-Glyceraldehyde 3-phosphate <=> Glycerone phosphate (R01015, EC 5.3.1.1). Catalysed by triosephosphate isomerase (TIM): tpiA (VAB18032_26010).
5) D-Glyceraldehyde 3-phosphate + Glycerone phosphate <=> D-Fructose 1,6-bisphosphate. D-Fructose 1,6-bisphosphate <=> Glycerone phosphate + D-Glyceraldehyde 3-phosphate (R01068, EC 4.1.2.13). Catalysed by fructose-bisphosphate aldolase, class II: VAB18032_05170.
6) D-Fructose 1,6-bisphosphate <=> D-Fructose 6-phosphate. D-Fructose 1,6-bisphosphate + H2O <=> D-Fructose 6-phosphate + Orthophosphate (R00762, EC 3.1.3.11). Catalysed by fructose-1,6-bisphosphatase II: glpX (VAB18032_09035).
7) D-Fructose 6-phosphate + D-Glyceraldehyde 3-phosphate <=> D-Erythrose 4-phosphate + D-Xylulose 5-phosphate. Reaction R01067 (VAB18032_03855, VAB18032_03860, VAB18032_25970), as in step 8 of reaction sequence 1.
8) D-Erythrose 4-phosphate + Glycerone phosphate <=> Sedoheptulose 1,7-bisphosphate. Sedoheptulose 1,7-bisphosphate <=> Glycerone phosphate + D-Erythrose 4-phosphate (R01829, EC 4.1.2.13). Catalysed by fructose-bisphosphate aldolase, class II: VAB18032_05170.
9) From the product of step 7: D-Erythrose 4-phosphate + D-Fructose 6-phosphate <=> Sedoheptulose 7-phosphate + D-Glyceraldehyde 3-phosphate. Reaction R08575 (VAB18032_25975), as in step 7 of reaction sequence 1.
10) From the product of step 8: Sedoheptulose 1,7-bisphosphate <=> Sedoheptulose 7-phosphate. Reaction R01845. No gene is listed for this step.
11) Sedoheptulose 7-phosphate + D-Glyceraldehyde 3-phosphate <=> D-Ribose 5-phosphate + D-Xylulose 5-phosphate. Reaction R01641 (VAB18032_03855, VAB18032_03860, VAB18032_25970), as in step 6 of reaction sequence 1.
12) D-Ribose 5-phosphate <=> D-Ribulose 5-phosphate. Reaction R01056 (VAB18032_28691), as in step 5 of reaction sequence 1.
13) From the product of step 11: D-Xylulose 5-phosphate <=> D-Ribulose 5-phosphate. Reaction R01529 (VAB18032_15085), as in step 4 of reaction sequence 1.
14) D-Ribulose 5-phosphate <=> D-Ribulose 1,5-bisphosphate. Reaction R01523. No gene is listed for this step.

Reaction sequence 6 (genes listed for only part of it):
1) Catechol <=> 2-Hydroxymuconate semialdehyde. Reaction R00816. No gene is listed for this step.
2) 2-Hydroxymuconate semialdehyde <=> 2-Hydroxymuconate. 2-Hydroxymuconate semialdehyde + NAD+ + H2O <=> 2-Hydroxymuconate + NADH + H+ (R02762, EC 1.2.1.85). Catalysed by aminomuconate-semialdehyde/2-hydroxymuconate-6-semialdehyde dehydrogenase: VAB18032_17800, VAB18032_28761.
3) 2-Hydroxymuconate <=> gamma-Oxalocrotonate. Reaction R03966. No gene is listed for this step.
4) gamma-Oxalocrotonate <=> 2-Hydroxy-2,4-pentadienoate. gamma-Oxalocrotonate <=> 2-Hydroxy-2,4-pentadienoate + CO2 (R02602, EC 4.1.1.77). Catalysed by 2-oxo-3-hexenedioate decarboxylase: VAB18032_17780, VAB18032_28741.
- Alternative to steps 2-4: 2-Hydroxymuconate semialdehyde <=> 2-Hydroxy-2,4-pentadienoate. 2-Hydroxy-2,4-pentadienoate + Formate <=> 2-Hydroxymuconate semialdehyde + H2O (R02604, EC 3.7.1.9). Catalysed by 2-hydroxymuconate-semialdehyde hydrolase: VAB18032_17465.
5) 2-Hydroxy-2,4-pentadienoate <=> 4-Hydroxy-2-oxopentanoate. 2-Hydroxy-2,4-pentadienoate + H2O <=> 4-Hydroxy-2-oxopentanoate (R02601, EC 4.2.1.80). Catalysed by 2-keto-4-pentenoate hydratase: VAB18032_17795, VAB18032_28756.
6) 4-Hydroxy-2-oxopentanoate <=> Pyruvate + Acetaldehyde. Acetaldehyde + Pyruvate <=> 4-Hydroxy-2-oxopentanoate (R00750, EC 4.1.3.39). Catalysed by 4-hydroxy 2-oxovalerate aldolase: VAB18032_17785, VAB18032_28746.
7) Acetaldehyde <=> Acetyl-CoA. Acetaldehyde + CoA + NAD+ <=> Acetyl-CoA + NADH + H+ (R00228, EC 1.2.1.10). Catalysed by acetaldehyde dehydrogenase: VAB18032_17790, VAB18032_28751.
8) New starting compound: 4-Methylcatechol <=> 2-Hydroxy-5-methyl-cis,cis-muconic semialdehyde. Reaction R05295. No gene is listed for this step.
9) 2-Hydroxy-5-methyl-cis,cis-muconic semialdehyde <=> 2-Hydroxy-5-methyl-cis,cis-muconate. 2-Hydroxy-5-methyl-cis,cis-muconic semialdehyde + NAD+ + H2O <=> 2-Hydroxy-5-methyl-cis,cis-muconate + NADH + H+ (R05353, EC 1.2.1.85). Catalysed by aminomuconate-semialdehyde/2-hydroxymuconate-6-semialdehyde dehydrogenase: VAB18032_17800, VAB18032_28761.
10) 2-Hydroxy-5-methyl-cis,cis-muconate <=> 2-Oxo-5-methyl-cis-muconate. Reaction R05389. No gene is listed for this step.
11) 2-Oxo-5-methyl-cis-muconate <=> 2-Hydroxy-cis-hex-2,4-dienoate. 2-Oxo-5-methyl-cis-muconate <=> 2-Hydroxy-cis-hex-2,4-dienoate + CO2 (R05374, EC 4.1.1.77). Catalysed by 2-oxo-3-hexenedioate decarboxylase: VAB18032_17780, VAB18032_28741.
- Alternative to steps 9-11: 2-Hydroxy-5-methyl-cis,cis-muconic semialdehyde <=> 2-Hydroxy-cis-hex-2,4-dienoate. 2-Hydroxy-5-methyl-cis,cis-muconic semialdehyde + H2O <=> Formate + 2-Hydroxy-cis-hex-2,4-dienoate (R05865, EC 3.7.1.9). Catalysed by 2-hydroxymuconate-semialdehyde hydrolase: VAB18032_17465.
12) 2-Hydroxy-cis-hex-2,4-dienoate <=> 4-Hydroxy-2-oxohexanoic acid. Reaction R05864. No gene is listed for this step.
13) 4-Hydroxy-2-oxohexanoic acid <=> Pyruvate + Propanal. Reaction R05298. No gene is listed for this step.
14) Propanal <=> Propanoyl-CoA. Reaction R09097. No gene is listed for this step.

Reaction sequence 7 (genes listed for only part of it):
1) Phenylacetic acid <=> Phenylacetyl-CoA. Reaction R02539. No gene is listed for this step.
2) Phenylacetyl-CoA <=> 2-(1,2-Epoxy-1,2-dihydrophenyl)acetyl-CoA. Phenylacetyl-CoA + Oxygen + NADPH + H+ <=> 2-(1,2-Epoxy-1,2-dihydrophenyl)acetyl-CoA + H2O + NADP+ (R09838, EC 1.14.13.149). Catalysed by ring-1,2-phenylacetyl-CoA epoxidase subunit PaaA: paaA (VAB18032_06055); ring-1,2-phenylacetyl-CoA epoxidase subunit PaaB: paaB (VAB18032_06060); ring-1,2-phenylacetyl-CoA epoxidase subunit PaaC: VAB18032_06065; ring-1,2-phenylacetyl-CoA epoxidase subunit PaaD: VAB18032_06070; ring-1,2-phenylacetyl-CoA epoxidase subunit PaaE: VAB18032_06075.
3) 2-(1,2-Epoxy-1,2-dihydrophenyl)acetyl-CoA <=> 2-Oxepin-2(3H)-ylideneacetyl-CoA (R09837, EC 5.3.3.18). Catalysed by 2-(1,2-epoxy-1,2-dihydrophenyl)acetyl-CoA isomerase: VAB18032_08075.
4) 2-Oxepin-2(3H)-ylideneacetyl-CoA <=> 3-Oxo-5,6-dehydrosuberyl-CoA semialdehyde. Reaction R09836. No gene is listed for this step.
5) 3-Oxo-5,6-dehydrosuberyl-CoA semialdehyde <=> 3-Oxo-5,6-dehydrosuberyl-CoA. Reaction R09820. No gene is listed for this step.
6) 3-Oxo-5,6-dehydrosuberyl-CoA <=> 5-Carboxy-2-pentenoyl-CoA. 3-Oxo-5,6-dehydrosuberyl-CoA + CoA <=> 5-Carboxy-2-pentenoyl-CoA + Acetyl-CoA (R09839, EC 2.3.1.223). Catalysed by 2-(1,2-epoxy-1,2-dihydrophenyl)acetyl-CoA isomerase: VAB18032_08075.
7) 5-Carboxy-2-pentenoyl-CoA <=> (3S)-3-Hydroxyadipyl-CoA. 5-Carboxy-2-pentenoyl-CoA + H2O <=> (3S)-3-Hydroxyadipyl-CoA (R06942, EC 4.2.1.17). Catalysed by enoyl-CoA hydratase: VAB18032_10990.
8) (3S)-3-Hydroxyadipyl-CoA <=> 3-Oxoadipyl-CoA. (3S)-3-Hydroxyadipyl-CoA + NAD+ <=> 3-Oxoadipyl-CoA + NADH + H+ (R06941, EC 1.1.1.157). Catalysed by 3-hydroxybutyryl-CoA dehydrogenase: VAB18032_05425, VAB18032_29471, VAB18032_29526.
9) 3-Oxoadipyl-CoA <=> Succinyl-CoA. Succinyl-CoA + Acetyl-CoA <=> CoA + 3-Oxoadipyl-CoA (R00829, EC 2.3.1.16, 2.3.1.174). Catalysed by acetyl-CoA acyltransferase: VAB18032_07130, VAB18032_03885, VAB18032_12715; 3-oxoadipyl-CoA thiolase: VAB18032_11785.

Reaction sequence 8 (genes listed for only part of it):
1) 5-Amino-6-(1-D-ribitylamino)uracil <=> 5-Amino-5-(4-hydroxybenzyl)-6-(D-ribitylimino)-5,6-dihydrouracil. 5-Amino-6-(1-D-ribitylamino)uracil + L-Tyrosine + S-Adenosyl-L-methionine <=> 5-Amino-5-(4-hydroxybenzyl)-6-(D-ribitylimino)-5,6-dihydrouracil + Iminoglycine + L-Methionine + 5'-Deoxyadenosine (R12161, EC 2.5.1.147). Catalysed by FO synthase: fbiC (VAB18032_09475).
2) 5-Amino-5-(4-hydroxybenzyl)-6-(D-ribitylimino)-5,6-dihydrouracil <=> 7,8-Didemethyl-8-hydroxy-5-deazariboflavin. 5-Amino-5-(4-hydroxybenzyl)-6-(D-ribitylimino)-5,6-dihydrouracil + S-Adenosyl-L-methionine <=> 7,8-Didemethyl-8-hydroxy-5-deazariboflavin + Ammonia + L-Methionine + 5'-Deoxyadenosine (R12162, EC 4.3.1.32). Catalysed by FO synthase: fbiC.
3) New starting compound: (2S)-2-Phospholactate <=> (2S)-Lactyl-2-diphospho-5'-guanosine. Reaction R09397. No gene is listed for this step.
4) (2S)-Lactyl-2-diphospho-5'-guanosine + 7,8-Didemethyl-8-hydroxy-5-deazariboflavin <=> Coenzyme F420-0. 7,8-Didemethyl-8-hydroxy-5-deazariboflavin + (2S)-Lactyl-2-diphospho-5'-guanosine <=> Coenzyme F420-0 + GMP (R09398, EC 2.7.8.28). Catalysed by LPPG:FO 2-phospho-L-lactate transferase: VAB18032_09465.
5) Coenzyme F420-0 <=> Coenzyme F420-1. Coenzyme F420-0 + GTP + L-Glutamate <=> Coenzyme F420-1 + GDP + Orthophosphate (R09399, EC 6.3.2.31). Catalysed by coenzyme F420-0:L-glutamate ligase / coenzyme F420-1:gamma-L-glutamate ligase: VAB18032_09460.
6) Coenzyme F420-1 <=> Coenzyme F420. Coenzyme F420-1 + GTP + L-Glutamate <=> Coenzyme F420 + GDP + Orthophosphate (R09400, EC 6.3.2.34). Catalysed by coenzyme F420-0:L-glutamate ligase / coenzyme F420-1:gamma-L-glutamate ligase: VAB18032_09460.

Reaction sequence 9 (genes listed for only part of it):
1) trans-Cinnamate <=> cis-3-(3-Carboxyethenyl)-3,5-cyclohexadiene-1,2-diol. trans-Cinnamate + Oxygen + NADH + H+ <=> cis-3-(3-Carboxyethenyl)-3,5-cyclohexadiene-1,2-diol + NAD+ (R06783, EC 1.14.12.19). Catalysed by 3-phenylpropionate/trans-cinnamate dioxygenase ferredoxin component: VAB18032_25930.
2) cis-3-(3-Carboxyethenyl)-3,5-cyclohexadiene-1,2-diol <=> trans-2,3-Dihydroxycinnamate. Reaction R06785. No gene is listed for this step.
3) From the substrate of step 1: trans-Cinnamate => trans-3-Hydroxycinnamate. Reaction R06781. No gene is listed for this step.
4) trans-3-Hydroxycinnamate <=> trans-2,3-Dihydroxycinnamate. trans-3-Hydroxycinnamate + Oxygen + NADH + H+ <=> trans-2,3-Dihydroxycinnamate + H2O + NAD+ (R06787, EC 1.14.13.127). Catalysed by 3-(3-hydroxy-phenyl)propionate hydroxylase: VAB18032_18855.
5) trans-2,3-Dihydroxycinnamate <=> 2-Hydroxy-6-ketononatrienedioate. Reaction R06788. No gene is listed for this step.
6) 2-Hydroxy-6-ketononatrienedioate <=> 2-Hydroxy-2,4-pentadienoate. Reaction R06789. No gene is listed for this step.
7) 2-Hydroxy-2,4-pentadienoate <=> 4-Hydroxy-2-oxopentanoate. Reaction R02601 (VAB18032_17795, VAB18032_28756), as in step 5 of reaction sequence 6.
8) 4-Hydroxy-2-oxopentanoate <=> Acetaldehyde. Reaction R00750 (VAB18032_17785, VAB18032_28746), as in step 6 of reaction sequence 6.
9) Acetaldehyde <=> Acetyl-CoA. Reaction R00228 (VAB18032_17790, VAB18032_28751), as in step 7 of reaction sequence 6.

Reaction sequence 10 (genes listed for only part of it):
1) D-Gluconic acid <=> 2-Dehydro-3-deoxy-D-gluconate. Reaction R01538. No gene is listed for this step.
2) 2-Dehydro-3-deoxy-D-gluconate <=> 2-Dehydro-3-deoxy-6-phospho-D-gluconate. ATP + 2-Dehydro-3-deoxy-D-gluconate <=> ADP + 2-Dehydro-3-deoxy-6-phospho-D-gluconate (R01541, EC 2.7.1.45). Catalysed by 2-dehydro-3-deoxygluconokinase: VAB18032_21185, VAB18032_24465.
3) 2-Dehydro-3-deoxy-6-phospho-D-gluconate <=> D-Glyceraldehyde 3-phosphate + Pyruvate (R05605, EC 4.1.2.14). Catalysed by 2-dehydro-3-deoxyphosphogluconate aldolase / (4S)-4-hydroxy-2-oxoglutarate aldolase: VAB18032_21190, VAB18032_24460.
4) D-Glyceraldehyde 3-phosphate <=> 3-Phospho-D-glyceroyl phosphate. Reaction R01061 (VAB18032_26020), as in step 3 of reaction sequence 5.
5) 3-Phospho-D-glyceroyl phosphate <=> 3-Phospho-D-glycerate. Reaction R01512 (VAB18032_26015), as in step 2 of reaction sequence 5.

Reaction sequence 11 (genes listed for only part of it):
1) Sulfate <=> Adenylyl sulfate. ATP + Sulfate <=> Diphosphate + Adenylyl sulfate (R00529, EC 2.7.7.4). Catalysed by sulfate adenylyltransferase subunit 1: VAB18032_08535; sulfate adenylyltransferase subunit 2: VAB18032_08530; sulfate adenylyltransferase: VAB18032_00455.
2) Adenylyl sulfate <=> 3'-Phosphoadenylyl sulfate. Reaction R00509. No gene is listed for this step.
3) 3'-Phosphoadenylyl sulfate <=> Sulfite. Thioredoxin + 3'-Phosphoadenylyl sulfate <=> Thioredoxin disulfide + Sulfite + Adenosine 3',5'-bisphosphate (R02021, EC 1.8.4.8). Catalysed by phosphoadenosine phosphosulfate reductase: VAB18032_30041.
4) Sulfite <=> Hydrogen sulfide. Hydrogen sulfide + 6 Oxidized ferredoxin + 3 H2O <=> Sulfite + 6 Reduced ferredoxin + 6 H+ (R00859, EC 1.8.7.1). Catalysed by sulfite reductase (ferredoxin): VAB18032_30051.

Reaction sequence 12:
1) Nitrate <=> Nitrite. Nitrite + Acceptor + H2O <=> Nitrate + Reduced acceptor (R00798, EC 1.7.99.-). Catalysed by assimilatory nitrate reductase electron transfer subunit: VAB18032_00860; assimilatory nitrate reductase catalytic subunit: VAB18032_00855.
2) Nitrite <=> Ammonia. Ammonia + 3 NAD+ + 2 H2O <=> Nitrite + 3 NADH + 3 H+ (R00787, EC 1.7.1.15). Catalysed by nitrite reductase (NADH) large subunit: VAB18032_00865; nitrite reductase (NADH) small subunit: VAB18032_00870.

Further reactions:
- Acetyl-CoA <=> Malonyl-CoA. ATP + Acetyl-CoA + HCO3- <=> ADP + Orthophosphate + Malonyl-CoA (R00742, EC 6.4.1.2). Catalysed by acetyl-CoA carboxylase, biotin carboxylase subunit: VAB18032_04705, VAB18032_18050; acetyl-CoA carboxylase biotin carboxyl carrier protein: VAB18032_00010, VAB18032_18055; acetyl-CoA/propionyl-CoA/long-chain acyl-CoA carboxylase, biotin carboxylase, biotin carboxyl carrier protein: VAB18032_08840.
- 3-Hydroxypropionyl-CoA <=> Propenoyl-CoA. 3-Hydroxypropionyl-CoA <=> Propenoyl-CoA + H2O (R03045, EC 4.2.1.17). Catalysed by enoyl-CoA hydratase: VAB18032_10990.
- Propanoyl-CoA <=> (S)-Methylmalonyl-CoA. ATP + Propanoyl-CoA + HCO3- <=> ADP + Orthophosphate + (S)-Methylmalonyl-CoA (R01859, EC 6.4.1.3). Catalysed by acetyl-CoA/propionyl-CoA/long-chain acyl-CoA carboxylase, biotin carboxylase, biotin carboxyl carrier protein: VAB18032_08840; propionyl-CoA/long-chain acyl-CoA carboxylase carboxyl transferase subunit: VAB18032_08940.
- (S)-Methylmalonyl-CoA <=> (R)-Methylmalonyl-CoA. (R)-Methylmalonyl-CoA <=> (S)-Methylmalonyl-CoA (R02765, EC 5.1.99.1). Catalysed by methylmalonyl-CoA/ethylmalonyl-CoA epimerase: VAB18032_29426.
- (R)-Methylmalonyl-CoA <=> Succinyl-CoA (R00833, EC 5.4.99.2). Catalysed by methylmalonyl-CoA mutase, N-terminal domain: VAB18032_08760.
- Crotonoyl-CoA <=> (S)-3-Hydroxybutanoyl-CoA. (S)-3-Hydroxybutanoyl-CoA <=> Crotonoyl-CoA + H2O (R03026, EC 4.2.1.17). Catalysed by enoyl-CoA hydratase: VAB18032_10990.
- Acetoacetyl-CoA <=> Acetyl-CoA. 2 Acetyl-CoA <=> CoA + Acetoacetyl-CoA (R00238, EC 2.3.1.16, 2.3.1.9). Catalysed by acetyl-CoA C-acetyltransferase: VAB18032_05315, VAB18032_07130, VAB18032_09275, VAB18032_29421; acetyl-CoA acyltransferase: VAB18032_07130, VAB18032_03885, VAB18032_12715.
- (2S)-Ethylmalonyl-CoA <=> (2R)-Ethylmalonyl-CoA (R09979, EC 5.1.99.1). Catalysed by methylmalonyl-CoA/ethylmalonyl-CoA epimerase: VAB18032_29426.
- Oxaloacetate + Acetyl-CoA <=> Citrate. Citrate + CoA <=> Acetyl-CoA + H2O + Oxaloacetate (R00351, EC 2.3.3.1). Catalysed by citrate synthase: VAB18032_06630, VAB18032_15680, VAB18032_23360.
- Isocitrate <=> Oxalosuccinate. Isocitrate + NADP+ <=> Oxalosuccinate + NADPH + H+ (R01899, EC 1.1.1.42). Catalysed by isocitrate dehydrogenase: VAB18032_00465.
- Oxalosuccinate <=> 2-Oxoglutarate. Oxalosuccinate <=> 2-Oxoglutarate + CO2 (R00268, EC 1.1.1.42). Catalysed by isocitrate dehydrogenase: VAB18032_00465.
- 2-Oxoglutarate <=> L-Glutamate. L-Glutamate + NADP+ + H2O <=> 2-Oxoglutarate + Ammonia + NADPH + H+ (R00248, EC 1.4.1.13, 1.4.1.3, 1.4.1.4). Catalysed by glutamate dehydrogenase (NAD(P)+): VAB18032_22235; glutamate dehydrogenase (NADP+): VAB18032_17010; glutamate synthase (NADPH) large chain: VAB18032_26556; glutamate synthase (NADPH) small chain: VAB18032_26551.
- 5-Aminopentanoate <=> 5-Oxopentanoate. 5-Aminopentanoate + 2-Oxoglutarate <=> 5-Oxopentanoate + L-Glutamate (R02274, EC 2.6.1.48). Catalysed by 4-aminobutyrate aminotransferase / (S)-3-amino-2-methylpropionate transaminase / 5-aminovalerate transaminase: VAB18032_09610.
- 5-Oxopentanoate <=> Glutarate. 5-Oxopentanoate + NAD+ + H2O <=> Glutarate + NADH + H+ (R02401, EC 1.2.1.20). Catalysed by succinate-semialdehyde dehydrogenase / glutarate-semialdehyde dehydrogenase: gabD1 (VAB18032_14135), VAB18032_17425, VAB18032_24865.
- Glutaryl-CoA <=> Crotonoyl-CoA. Glutaryl-CoA + Electron-transferring flavoprotein <=> Crotonoyl-CoA + Reduced electron-transferring flavoprotein + CO2 (R02488, EC 1.3.8.6). Catalysed by glutaryl-CoA dehydrogenase: VAB18032_18805.
- Glycine <=> L-Serine. 5,10-Methylenetetrahydrofolate + Glycine + H2O <=> Tetrahydrofolate + L-Serine (R00945, EC 2.1.2.1). Catalysed by glycine hydroxymethyltransferase: VAB18032_23730, VAB18032_29626.
- D-Glycerate <=> 2-Phospho-D-glycerate. D-Glycerate + ATP <=> 2-Phospho-D-glycerate + ADP (R08572, EC 2.7.1.165). Catalysed by glycerate 2-kinase: VAB18032_27286.
- 2-Phospho-D-glycerate <=> Phosphoenolpyruvate. 2-Phospho-D-glycerate <=> Phosphoenolpyruvate + H2O (R00658, EC 4.2.1.11). Catalysed by enolase 1/2/3: eno (VAB18032_09175).
- p-Tolualdehyde <=> Toluate. p-Tolualdehyde + NADP+ + H2O <=> Toluate + NADPH + H+ (R05289, EC 1.2.1.28). Catalysed by benzaldehyde dehydrogenase (NAD): VAB18032_19710.
- 2-Methylbenzaldehyde <=> o-Toluate. 2-Methylbenzaldehyde + NADP+ + H2O <=> o-Toluate + NADPH + H+ (R05663, EC 1.2.1.28). Catalysed by benzaldehyde dehydrogenase (NAD): VAB18032_19710.
- 3-Methylbenzaldehyde <=> m-Methylbenzoate. 3-Methylbenzaldehyde + NADP+ + H2O <=> m-Methylbenzoate + NADPH + H+ (R05664, EC 1.2.1.28). Catalysed by benzaldehyde dehydrogenase (NAD): VAB18032_19710.
- 5,10-Methylenetetrahydromethanopterin <=> 5-Methyl-5,6,7,8-tetrahydromethanopterin. 5,10-Methylenetetrahydromethanopterin + Reduced coenzyme F420 <=> 5-Methyl-5,6,7,8-tetrahydromethanopterin + Coenzyme F420 (R04464, EC 1.5.98.2). Catalysed by 5,10-methylenetetrahydromethanopterin reductase: VAB18032_19125.
- Acetate <=> Acetyl-CoA. ATP + Acetate + CoA <=> AMP + Diphosphate + Acetyl-CoA (R00235, EC 6.2.1.1). Catalysed by acetyl-CoA synthetase: VAB18032_06260.
- 10-Formyltetrahydrofolate <=> 5,10-Methenyltetrahydrofolate. 5,10-Methenyltetrahydrofolate + H2O <=> 10-Formyltetrahydrofolate + H+ (R01655, EC 3.5.4.9). Catalysed by methylenetetrahydrofolate dehydrogenase (NADP+) / methenyltetrahydrofolate cyclohydrolase: VAB18032_00485, VAB18032_21985.
- 5,10-Methenyltetrahydrofolate <=> 5,10-Methylenetetrahydrofolate. 5,10-Methylenetetrahydrofolate + NADP+ <=> 5,10-Methenyltetrahydrofolate + NADPH (R01220, EC 1.5.1.5). Catalysed by methylenetetrahydrofolate dehydrogenase (NADP+) / methenyltetrahydrofolate cyclohydrolase: VAB18032_00485, VAB18032_21985.
- 5,10-Methylenetetrahydrofolate <=> 5-Methyltetrahydrofolate. 5-Methyltetrahydrofolate + NAD+ <=> 5,10-Methylenetetrahydrofolate + NADH + H+ (R07168, EC 1.5.1.54). Catalysed by methylenetetrahydrofolate reductase (NADH): VAB18032_26966.
- L-Lysine <=> Cadaverine. L-Lysine <=> Cadaverine + CO2 (R00462, EC 4.1.1.18). Catalysed by lysine decarboxylase: VAB18032_20250.
- (2R)-O-Phospho-3-sulfolactate <=> (2R)-3-Sulfolactate. (2R)-O-Phospho-3-sulfolactate + H2O <=> (2R)-3-Sulfolactate + Orthophosphate (R05789, EC 3.1.3.71). Catalysed by 2-phosphosulfolactate phosphatase: VAB18032_05355.
- (2R)-3-Sulfolactate <=> 3-Sulfopyruvate. (2R)-3-Sulfolactate + NAD+ <=> 3-Sulfopyruvate + NADH + H+ (R07136, EC 1.1.1.37). Catalysed by malate dehydrogenase: VAB18032_00480.
- D-Galactonate <=> 2-Dehydro-3-deoxy-D-galactonate. D-Galactonate <=> 2-Dehydro-3-deoxy-D-galactonate + H2O (R03033, EC 4.2.1.6). Catalysed by galactonate dehydratase: VAB18032_18235, VAB18032_21195.
- L-Aspartate <=> 4-Phospho-L-aspartate. ATP + L-Aspartate <=> ADP + 4-Phospho-L-aspartate (R00480, EC 2.7.2.4). Catalysed by aspartate kinase: VAB18032_03170.
- 4-Phospho-L-aspartate <=> L-Aspartate 4-semialdehyde. L-Aspartate 4-semialdehyde + Orthophosphate + NADP+ <=> 4-Phospho-L-aspartate + NADPH + H+ (R02291, EC 1.2.1.11). Catalysed by aspartate-semialdehyde dehydrogenase: VAB18032_03165, VAB18032_29131.
- p-Cumate <=> cis-2,3-Dihydroxy-2,3-dihydro-p-cumate. p-Cumate + Oxygen + NADH + H+ <=> cis-2,3-Dihydroxy-2,3-dihydro-p-cumate + NAD+ (R05247, EC 1.14.12.25). Catalysed by p-cumate 2,3-dioxygenase subunit alpha: VAB18032_10630; p-cumate 2,3-dioxygenase subunit beta: VAB18032_10635.
- L-Ribulose 5-phosphate <=> D-Xylulose 5-phosphate (R05850, EC 5.1.3.4). Catalysed by L-ribulose-5-phosphate 4-epimerase: VAB18032_18925, VAB18032_19545.
- D-Galacturonate <=> D-Tagaturonate (R01983, EC 5.3.1.12). Catalysed by glucuronate isomerase: VAB18032_24025.
- 3-Oxopropanoate <=> Acetyl-CoA. 3-Oxopropanoate + CoA + NAD+ <=> Acetyl-CoA + CO2 + NADH + H+ (R00705, EC 1.2.1.18, 1.2.1.27). Catalysed by malonate-semialdehyde dehydrogenase (acetylating) / methylmalonate-semialdehyde dehydrogenase: VAB18032_25465.
- 3-Oxopropanoate <=> Acetyl-CoA. 3-Oxopropanoate + CoA + NADP+ <=> Acetyl-CoA + CO2 + NADPH + H+ (R00706, EC 1.2.1.18). Catalysed by malonate-semialdehyde dehydrogenase (acetylating) / methylmalonate-semialdehyde dehydrogenase: VAB18032_25465.
- D-Fructose 6-phosphate <=> D-Fructose 1,6-bisphosphate. ATP + D-Fructose 6-phosphate <=> ADP + D-Fructose 1,6-bisphosphate (R00756, EC 2.7.1.11). Catalysed by ATP-dependent phosphofructokinase / diphosphate-dependent phosphofructokinase: VAB18032_27046.
- 2-Oxo-2,3-dihydrofuran-5-acetate <=> 3-Oxoadipate. 2-Oxo-2,3-dihydrofuran-5-acetate + H2O <=> 3-Oxoadipate (R02991, EC 3.1.1.24). Catalysed by 3-oxoadipate enol-lactonase: VAB18032_02035, VAB18032_19740.
- Benzaldehyde <=> Benzoate. Benzaldehyde + NAD+ + H2O <=> Benzoate + NADH + H+ (R01419, EC 1.2.1.28). Catalysed by benzaldehyde dehydrogenase (NAD): VAB18032_19710.
- Thiosulfate <=> Tetrathionate. 2 Thiosulfate + Decylubiquinone <=> Tetrathionate + Decylubiquinol (R07177, EC 1.8.5.2). Catalysed by thiosulfate dehydrogenase (quinone) large subunit: VAB18032_23675, VAB18032_29751.
- 2-Methylcitrate <=> (Z)-But-2-ene-1,2,3-tricarboxylate. 2-Methylcitrate <=> (Z)-But-2-ene-1,2,3-tricarboxylate + H2O (R04424, EC 4.2.1.79). Catalysed by 2-methylcitrate dehydratase: VAB18032_15670.
- Acetaldehyde <=> Acetate. Acetaldehyde + NAD+ + H2O <=> Acetate + NADH + H+ (R00710, EC 1.2.1.3). Catalysed by aldehyde dehydrogenase (NAD+): VAB18032_06945, VAB18032_08730, VAB18032_17735.
- Glycolate <=> Glyoxylate. Glycolate + Oxygen <=> Glyoxylate + Hydrogen peroxide (R00475, EC 1.1.3.15). Catalysed by glycolate dehydrogenase FAD-linked subunit: VAB18032_02230; glycolate dehydrogenase FAD-binding subunit: VAB18032_05850.
- Glycolate <=> Glyoxylate. Glycolate + Acceptor <=> Glyoxylate + Reduced acceptor (R00476, EC 1.1.99.14). Catalysed by glycolate dehydrogenase FAD-linked subunit: VAB18032_02230; glycolate dehydrogenase FAD-binding subunit: VAB18032_05850.
- Fumarate + Acetoacetate <=> 4-Fumarylacetoacetate. Acetoacetate + Fumarate <=> 4-Fumarylacetoacetate + H2O (R01364, EC 3.7.1.2). Catalysed by fumarylacetoacetase: VAB18032_02580.
- (S)-Malate <=> Glyoxylate. (S)-Malate + CoA <=> Acetyl-CoA + H2O + Glyoxylate (R00472, EC 2.3.3.9). Catalysed by malate synthase: VAB18032_19185.
- Pyruvate <=> Phosphoenolpyruvate. ATP + Pyruvate <=> ADP + Phosphoenolpyruvate (R00200, EC 2.7.1.40). Catalysed by pyruvate kinase: VAB18032_26330.
- Enolpyruvoyl-2-diphospho-5'-guanosine + 7,8-Didemethyl-8-hydroxy-5-deazariboflavin <=> Dehydro coenzyme F420-0. Enolpyruvoyl-2-diphospho-5'-guanosine + 7,8-Didemethyl-8-hydroxy-5-deazariboflavin <=> GMP + Dehydro coenzyme F420-0 (R12648, EC 2.7.8.28). Catalysed by LPPG:FO 2-phospho-L-lactate transferase: VAB18032_09465.
- Pyruvate <=> Acetyl-CoA. Pyruvate + CoA + NAD+ <=> Acetyl-CoA + CO2 + NADH + H+ (R00209, EC 1.2.1.104). Catalysed by pyruvate dehydrogenase E1 component: VAB18032_11110, aceE (VAB18032_27731); dihydrolipoyl dehydrogenase: VAB18032_27391; pyruvate dehydrogenase E2 component (dihydrolipoyllysine-residue acetyltransferase): VAB18032_27396.
- Succinate semialdehyde <=> Succinate. Succinate semialdehyde + NAD+ + H2O <=> Succinate + NADH + H+ (R00713, EC 1.2.1.16). Catalysed by succinate-semialdehyde dehydrogenase / glutarate-semialdehyde dehydrogenase: gabD1, VAB18032_17425, VAB18032_24865.

The pathway described above: Microbial metabolism in diverse environments - Micromonospora maris
KEGG pathway vma01120
Class: Pathway map
